filtered-Reactions.tbl (DriesClose/Validation-PaRMMoSaHN): octanoyl-[acyl-carrier protein] biosynthesis (mitochondria, yeast)
Organism: an organism or community that the file does not name
30 reactions and 3 genes.

1. (3R)-3-Hydroxypalmitoyl-[acyl-carrier-protein]:NADP+ oxidoreductase, EC 1.1.1.100
   NADP + R-3-hydroxypalmitoyl-acyl-carrierprotein- <-> H+ + NADPH + 3-oxohexadecanoyl-acp  (cytosol)
   Genes: NOEMGP_14435
   KEGG R04543; MetaNetX MNXR94946

2. (3R)-3-Hydroxyhexanoyl-[acyl-carrier-protein]:NADP+ oxidoreductase, EC 1.1.1.100
   NADP + D-3-Hydroxyhexanoyl-[acp] <-> H+ + NADPH + 3-Oxohexanoyl-[acp]  (cytosol)
   Genes: NOEMGP_14435
   KEGG R04953; MetaNetX MNXR94952

3. (3R)-3-Hydroxybutanoyl-[acyl-carrier protein]:NADP+ oxidoreductase, EC 1.1.1.100
   NADP + (R)-3-Hydroxybutanoyl-[acyl-carrier protein] <-> H+ + NADPH + Acetoacetyl-ACP  (cytosol)
   Genes: NOEMGP_14435
   KEGG R04533; MetaNetX MNXR94951

4. (3R)-3-Hydroxydodecanoyl-[acyl-carrier-protein]:NADP+ oxidoreductase, EC 1.1.1.100
   NADP + D-3-Hydroxydodecanoyl-[acp] <-> H+ + NADPH + 3-oxododecanoyl-acp  (cytosol)
   Genes: NOEMGP_14435
   KEGG R04964; MetaNetX MNXR94942

5. (3R)-3-Hydroxyoctanoyl-[acyl-carrier-protein]:NADP+ oxidoreductase, EC 1.1.1.100
   NADP + (R)-3-Hydroxyoctanoyl-[acyl-carrier protein] <-> H+ + NADPH + 3-oxooctanoyl-acp  (cytosol)
   Genes: NOEMGP_14435
   KEGG R04536; MetaNetX MNXR94953

6. (3R)-3-Hydroxytetradecanoyl-[acyl-carrier-protein]:NADP+ oxidoreductase, EC 1.1.1.100
   NADP + HMA <-> H+ + NADPH + 3-oxotetradecanoyl-acp  (cytosol)
   Genes: NOEMGP_14435
   KEGG R04566; MetaNetX MNXR94944

7. Octanoyl-[acyl-carrier protein]:malonyl-[acyl-carrier-protein] C-acyltransferase (decarboxylating), EC 2.3.1.179, 2.3.1.41
   H+ + Octanoyl-ACP + Malonyl-acyl-carrierprotein- -> CO2 + 3-oxodecanoyl-acp + ACP  (cytosol)
   Genes: NOEMGP_14415 or NOEMGP_14440
   KEGG R04960; MetaNetX MNXR109251

8. (3R)-3-Hydroxydecanoyl-[acyl-carrier-protein]:NADP+ oxidoreductase, EC 1.1.1.100
   H+ + NADPH + 3-oxodecanoyl-acp -> NADP + (R)-3-Hydroxydecanoyl-[acyl-carrier protein]  (cytosol)
   Genes: NOEMGP_14435
   KEGG R04534; MetaNetX MNXR94941

9. Tetradecanoyl-[acyl-carrier protein]:malonyl-[acyl-carrier-protein] C-acyltransferase (decarboxylating), EC 2.3.1.179, 2.3.1.41
   H+ + Malonyl-acyl-carrierprotein- + Myristoyl-ACP -> CO2 + 3-oxohexadecanoyl-acp + ACP  (cytosol)
   Genes: NOEMGP_14415 or NOEMGP_14440
   KEGG R04968; MetaNetX MNXR109257

10. dodecanoyl-[acyl-carrier-protein]:malonyl-[acyl-carrier-protein] C-acyltransferase (decarboxylating), EC 2.3.1.179, 2.3.1.41
   H+ + Malonyl-acyl-carrierprotein- + Dodecanoyl-ACP -> CO2 + 3-oxotetradecanoyl-acp + ACP  (cytosol)
   Genes: NOEMGP_14415 or NOEMGP_14440
   KEGG R04726; MetaNetX MNXR109082

11. butyryl-[acyl-carrier protein]:malonyl-[acyl-carrier-protein] C-acyltransferase (decarboxylating), EC 2.3.1.179, 2.3.1.41
   H+ + Malonyl-acyl-carrierprotein- + Butyryl-ACP -> CO2 + 3-Oxohexanoyl-[acp] + ACP  (cytosol)
   Genes: NOEMGP_14415 or NOEMGP_14440
   KEGG R04952; MetaNetX MNXR109245

12. Decanoyl-[acyl-carrier protein]:malonyl-[acyl-carrier-protein] C-acyltransferase (decarboxylating), EC 2.3.1.179, 2.3.1.41
   H+ + Malonyl-acyl-carrierprotein- + Decanoyl-ACP -> CO2 + 3-oxododecanoyl-acp + ACP  (cytosol)
   Genes: NOEMGP_14415 or NOEMGP_14440
   KEGG R04963; MetaNetX MNXR109254

13. hexanoyl-[acyl-carrier protein]:malonyl-[acyl-carrier-protein] C-acyltransferase (decarboxylating), EC 2.3.1.179, 2.3.1.41
   H+ + Malonyl-acyl-carrierprotein- + Hexanoyl-ACP -> CO2 + 3-oxooctanoyl-acp + ACP  (cytosol)
   Genes: NOEMGP_14415 or NOEMGP_14440
   KEGG R04957; MetaNetX MNXR109248

14. 3-oxoacyl-[acyl-carrier-protein] synthase (n-C12:1), EC 2.3.1.179, 2.3.1.41
   H+ + Malonyl-acyl-carrierprotein- + cis-dec-3-enoyl-[acyl-carrier protein] -> CO2 + ACP + 3-oxo-cis-dodec-5-enoyl-[acyl-carrier protein]  (cytosol)
   Genes: NOEMGP_14440

15. 3-oxoacyl-[acyl-carrier-protein] reductase (n-C12:1), EC 1.1.1.100
   H+ + NADPH + 3-oxo-cis-dodec-5-enoyl-[acyl-carrier protein] <-> NADP + (R)-3-hydroxy-cis-dodec-5-enoyl-[acyl-carrier protein]  (cytosol)
   Genes: NOEMGP_14435

16. 3-oxoacyl-[acyl-carrier-protein] synthase (n-C14:1), EC 2.3.1.179, 2.3.1.41
   H+ + Malonyl-acyl-carrierprotein- + cis-dodec-5-enoyl-[acyl-carrier protein] -> CO2 + ACP + 3-oxo-cis-myristol-7-eoyl-[acyl-carrier protein]  (cytosol)
   Genes: NOEMGP_14440

17. 3-oxoacyl-[acyl-carrier-protein] reductase (n-C14:1), EC 1.1.1.100
   H+ + NADPH + 3-oxo-cis-myristol-7-eoyl-[acyl-carrier protein] <-> NADP + (R)-3-hydroxy-cis-myristol-7-eoyl-[acyl-carrier protein]  (cytosol)
   Genes: NOEMGP_14435

18. 3-oxoacyl-[acyl-carrier-protein] synthase (n-C16:1), EC 2.3.1.179, 2.3.1.41
   H+ + Malonyl-acyl-carrierprotein- + Tetradecenoyl-ACP -> CO2 + ACP + 3-oxo-cis-palm-9-eoyl-[acyl-carrier protein]  (cytosol)
   Genes: NOEMGP_14440

19. 3-oxoacyl-[acyl-carrier-protein] reductase (n-C16:1), EC 1.1.1.100
   H+ + NADPH + 3-oxo-cis-palm-9-eoyl-[acyl-carrier protein] <-> NADP + (R)-3-hydroxy-cis-palm-9-eoyl-[acyl-carrier protein]  (cytosol)
   Genes: NOEMGP_14435

20. 3-oxoacyl-[acyl-carrier-protein] synthase (n-C18:0), EC 2.3.1.179, 2.3.1.41
   H+ + Malonyl-acyl-carrierprotein- + Palmitoyl-ACP -> CO2 + ACP + 3-Oxooctadecanoyl-[acyl-carrier protein]  (cytosol)
   Genes: NOEMGP_14440

21. 3-oxoacyl-[acyl-carrier-protein] reductase (n-C18:0), EC 1.1.1.100
   H+ + NADPH + 3-Oxooctadecanoyl-[acyl-carrier protein] <-> NADP + R-3-Hydroxyoctadecanoyl-acyl-carrierprotein-  (cytosol)
   Genes: NOEMGP_14435

22. 3-oxoacyl-[acyl-carrier-protein] synthase (n-C18:1), EC 2.3.1.179, 2.3.1.41
   H+ + Malonyl-acyl-carrierprotein- + Hexadecenoyl-ACP -> CO2 + ACP + 3-oxo-cis-vacc-11-enoyl-[acyl-carrier protein]  (cytosol)
   Genes: NOEMGP_14440

23. 3-oxoacyl-[acyl-carrier-protein] reductase (n-C18:1), EC 1.1.1.100
   H+ + NADPH + 3-oxo-cis-vacc-11-enoyl-[acyl-carrier protein] <-> NADP + (R)-3-hydroxy-cis-vacc-11-enoyl-[acyl-carrier protein]  (cytosol)
   Genes: NOEMGP_14435

24. b-ketoacyl synthetase (Iso-C14:0), EC 2.3.1.179, 2.3.1.41
   12 H+ + 8 NADPH + 4 Malonyl-acyl-carrierprotein- + Iso-C6:0 ACP -> 4 CO2 + 4 H2O + 8 NADP + 4 ACP + Iso-C14:0 ACP  (cytosol)
   Genes: NOEMGP_14440

25. b-ketoacyl synthetase (Iso-C15:0), EC 2.3.1.179, 2.3.1.41
   12 H+ + 8 NADPH + 4 Malonyl-acyl-carrierprotein- + Iso-C7:0 ACP -> 4 CO2 + 4 H2O + 8 NADP + 4 ACP + iso-C15:0 ACP  (cytosol)
   Genes: NOEMGP_14440

26. b-ketoacyl synthetase (C15:0), EC 2.3.1.179, 2.3.1.41
   15 H+ + 10 NADPH + 5 Malonyl-acyl-carrierprotein- + Fatty Acid (n-C5:0 ACP) -> 5 CO2 + 5 H2O + 10 NADP + 5 ACP + pentadecanoyl-ACP (n-C15:0ACP)  (cytosol)
   Genes: NOEMGP_14440

27. b-ketoacyl synthetase (Iso-C16:0), EC 2.3.1.179, 2.3.1.41
   15 H+ + 10 NADPH + 5 Malonyl-acyl-carrierprotein- + Iso-C6:0 ACP -> 5 CO2 + 5 H2O + 10 NADP + 5 ACP + Iso-C16:0 ACP  (cytosol)
   Genes: NOEMGP_14440

28. b-ketoacyl synthetase (C17:0), EC 2.3.1.179, 2.3.1.41
   18 H+ + 12 NADPH + 6 Malonyl-acyl-carrierprotein- + Fatty Acid (n-C5:0 ACP) -> 6 CO2 + 6 H2O + 12 NADP + 6 ACP + heptadecanoyl-ACP (n-C17:0ACP)  (cytosol)
   Genes: NOEMGP_14440

29. MALONYL-ACPDECARBOX-RXN, EC 2.3.1.179, 2.3.1.41
   H+ + Malonyl-acyl-carrierprotein- -> CO2 + Acetyl-ACP  (cytosol)
   Genes: NOEMGP_14440

30. Acyl-[acyl-carrier-protein]:malonyl-[acyl-carrier-protein] C-acyltransferase (decarboxylating), EC 2.3.1.179, 2.3.1.41
   H+ + Malonyl-acyl-carrierprotein- + Acetyl-ACP -> CO2 + Acetoacetyl-ACP + ACP  (cytosol)
   Genes: NOEMGP_14415 or NOEMGP_14440
   KEGG R04355; MetaNetX MNXR100912